# Degradation of aromatic compounds - Cytobacillus firmus
KEGG pathway cfir01220
Organism: Cytobacillus firmus (Prokaryotes > Bacteria > Bacilli > Cytobacillus)
Derived from the reference map by orthology, which does not show that the pathway is active here.
Class: Pathway map

Microorganisms are known to be capable of degrading diverse chemical substances including man-made chemicals in the environment that are mostly aromatic compounds. This diagram illustrates combination patterns of reaction modules for biodegradation of aromatic compounds, consisting of three main types of ring dihydroxylation modules, followed by meta- or ortho-cleavage modules, together with an optional preprocessing module for converting methyl group to carboxyl group on the aromatic ring.

## Reactions
Catechol => 2-Hydroxymuconate semialdehyde. Catechol + Oxygen <=> 2-Hydroxymuconate semialdehyde (R00816, EC 1.13.11.2). Catalysed by catechol 2,3-dioxygenase: NAF01_15250.
2-Hydroxymuconate <=> gamma-Oxalocrotonate (R03966, EC 5.3.2.6). Catalysed by 4-oxalocrotonate tautomerase: NAF01_24100.
4-Hydroxy-2-oxopentanoate => Pyruvate + Acetaldehyde. Acetaldehyde + Pyruvate <=> 4-Hydroxy-2-oxopentanoate (R00750, EC 4.1.3.39). Catalysed by 4-hydroxy 2-oxovalerate aldolase: NAF01_12395.
4-Methylcatechol => 2-Hydroxy-5-methyl-cis,cis-muconic semialdehyde. 4-Methylcatechol + Oxygen <=> 2-Hydroxy-5-methyl-cis,cis-muconic semialdehyde (R05295, EC 1.13.11.2). Catalysed by catechol 2,3-dioxygenase: NAF01_15250.
2-Hydroxy-5-methyl-cis,cis-muconate <=> 2-Oxo-5-methyl-cis-muconate (R05389, EC 5.3.2.6). Catalysed by 4-oxalocrotonate tautomerase: NAF01_24100.
2,3-Dihydroxytoluene => 2-Hydroxy-6-keto-2,4-heptadienoate. 2,3-Dihydroxytoluene + Oxygen <=> 2-Hydroxy-6-keto-2,4-heptadienoate (R04089, EC 1.13.11.2). Catalysed by catechol 2,3-dioxygenase: NAF01_15250.
Phenol => 4-Hydroxybenzoate. 4-Hydroxybenzoate <=> Phenol + CO2 (R01238, EC 4.1.1.61). Catalysed by flavin prenyltransferase: NAF01_11070.
3-Vinylcatechol => 2-Hydroxy-6-oxoocta-2,4,7-trienoate. 3-Vinylcatechol + Oxygen <=> 2-Hydroxy-6-oxoocta-2,4,7-trienoate (R05404, EC 1.13.11.2). Catalysed by catechol 2,3-dioxygenase: NAF01_15250.
1-Hydroxymethylnaphthalene => 1-Naphthaldehyde. 1-Hydroxymethylnaphthalene + NAD+ <=> 1-Naphthaldehyde + NADH + H+ (R06917, EC 1.1.1.1). Catalysed by S-(hydroxymethyl)glutathione dehydrogenase / alcohol dehydrogenase: NAF01_04855, NAF01_11345, NAF01_14180.
(2-Naphthyl)methanol => 2-Naphthaldehyde. (2-Naphthyl)methanol + NAD+ <=> 2-Naphthaldehyde + NADH + H+ (R06927, EC 1.1.1.1). Catalysed by S-(hydroxymethyl)glutathione dehydrogenase / alcohol dehydrogenase: NAF01_04855, NAF01_11345, NAF01_14180.
